A KEGG organism pathway
Organism: Staphylococcus pettenkoferi (Prokaryotes > Bacteria > Bacilli > Staphylococcus)
Genes are placed on KEGG's reference pathway by orthology. The organism may not use every step.

Reaction sequence 1
(1) Acetyl-[acyl-carrier protein] + Malonyl-[acyl-carrier protein] => Acetoacetyl-[acp]. Acetyl-[acyl-carrier protein] + Malonyl-[acyl-carrier protein] <=> Acetoacetyl-[acp] + CO2 + Acyl-carrier protein (R04355, EC 2.3.1.179). Catalysed by 3-oxoacyl-[acyl-carrier-protein] synthase II: fabF (CEP67_07235), fabF (CEP67_11740).
(2) Acetoacetyl-[acp] => (3R)-3-Hydroxybutanoyl-[acyl-carrier protein]. (3R)-3-Hydroxybutanoyl-[acyl-carrier protein] + NADP+ <=> Acetoacetyl-[acp] + NADPH + H+ (R04533, EC 1.1.1.100). Catalysed by 3-oxoacyl-[acyl-carrier protein] reductase: CEP67_00840, CEP67_01085, CEP67_07645, CEP67_07900.
(3) (3R)-3-Hydroxybutanoyl-[acyl-carrier protein] => But-2-enoyl-[acyl-carrier protein]. (3R)-3-Hydroxybutanoyl-[acyl-carrier protein] <=> But-2-enoyl-[acyl-carrier protein] + H2O (R04428, EC 4.2.1.59). Catalysed by 3-hydroxyacyl-[acyl-carrier-protein] dehydratase: fabZ (CEP67_04510).
(4) But-2-enoyl-[acyl-carrier protein] => Butyryl-[acp]. Butyryl-[acp] + NAD+ <=> But-2-enoyl-[acyl-carrier protein] + NADH + H+ (R04429, EC 1.3.1.9). Catalysed by enoyl-[acyl-carrier protein] reductase I: fabI (CEP67_11850). Alternatively: Butyryl-[acp] + NADP+ <=> But-2-enoyl-[acyl-carrier protein] + NADPH + H+ (R04430, EC 1.3.1.10). Catalysed by enoyl-[acyl-carrier protein] reductase I: fabI.
(5) Butyryl-[acp] + Malonyl-[acyl-carrier protein] => 3-Oxohexanoyl-[acp]. Butyryl-[acp] + Malonyl-[acyl-carrier protein] <=> 3-Oxohexanoyl-[acp] + CO2 + Acyl-carrier protein (R04952, EC 2.3.1.179). Catalysed by 3-oxoacyl-[acyl-carrier-protein] synthase II: fabF.
(6) 3-Oxohexanoyl-[acp] => (3R)-3-Hydroxyhexanoyl-[acyl-carrier protein]. (3R)-3-Hydroxyhexanoyl-[acyl-carrier protein] + NADP+ <=> 3-Oxohexanoyl-[acp] + NADPH + H+ (R04953, EC 1.1.1.100). Catalysed by 3-oxoacyl-[acyl-carrier protein] reductase: CEP67_00840, CEP67_01085, CEP67_07645, CEP67_07900.
(7) (3R)-3-Hydroxyhexanoyl-[acyl-carrier protein] => trans-Hex-2-enoyl-[acp]. (3R)-3-Hydroxyhexanoyl-[acyl-carrier protein] <=> trans-Hex-2-enoyl-[acp] + H2O (R04954, EC 4.2.1.59). Catalysed by 3-hydroxyacyl-[acyl-carrier-protein] dehydratase: fabZ.
(8) trans-Hex-2-enoyl-[acp] => Hexanoyl-[acp]. Hexanoyl-[acp] + NAD+ <=> trans-Hex-2-enoyl-[acp] + NADH + H+ (R04955, EC 1.3.1.9). Catalysed by enoyl-[acyl-carrier protein] reductase I: fabI. Alternatively: Hexanoyl-[acp] + NADP+ <=> trans-Hex-2-enoyl-[acp] + NADPH + H+ (R04956, EC 1.3.1.10). Catalysed by enoyl-[acyl-carrier protein] reductase I: fabI.
(9) Hexanoyl-[acp] + Malonyl-[acyl-carrier protein] => 3-Oxooctanoyl-[acp]. Hexanoyl-[acp] + Malonyl-[acyl-carrier protein] <=> 3-Oxooctanoyl-[acp] + CO2 + Acyl-carrier protein (R04957, EC 2.3.1.179). Catalysed by 3-oxoacyl-[acyl-carrier-protein] synthase II: fabF.
(10) 3-Oxooctanoyl-[acp] => (3R)-3-Hydroxyoctanoyl-[acyl-carrier protein]. (3R)-3-Hydroxyoctanoyl-[acyl-carrier protein] + NADP+ <=> 3-Oxooctanoyl-[acp] + NADPH + H+ (R04536, EC 1.1.1.100). Catalysed by 3-oxoacyl-[acyl-carrier protein] reductase: CEP67_00840, CEP67_01085, CEP67_07645, CEP67_07900.
(11) (3R)-3-Hydroxyoctanoyl-[acyl-carrier protein] => trans-Oct-2-enoyl-[acp]. (3R)-3-Hydroxyoctanoyl-[acyl-carrier protein] <=> trans-Oct-2-enoyl-[acp] + H2O (R04537, EC 4.2.1.59). Catalysed by 3-hydroxyacyl-[acyl-carrier-protein] dehydratase: fabZ.
(12) trans-Oct-2-enoyl-[acp] => Octanoyl-[acp]. Octanoyl-[acp] + NAD+ <=> trans-Oct-2-enoyl-[acp] + NADH + H+ (R04958, EC 1.3.1.9). Catalysed by enoyl-[acyl-carrier protein] reductase I: fabI. Alternatively: Octanoyl-[acp] + NADP+ <=> trans-Oct-2-enoyl-[acp] + NADPH + H+ (R04959, EC 1.3.1.10). Catalysed by enoyl-[acyl-carrier protein] reductase I: fabI.
(13) Octanoyl-[acp] + Malonyl-[acyl-carrier protein] => 3-Oxodecanoyl-[acp]. Octanoyl-[acp] + Malonyl-[acyl-carrier protein] <=> 3-Oxodecanoyl-[acp] + CO2 + Acyl-carrier protein (R04960, EC 2.3.1.179). Catalysed by 3-oxoacyl-[acyl-carrier-protein] synthase II: fabF.
(14) 3-Oxodecanoyl-[acp] => (3R)-3-Hydroxydecanoyl-[acyl-carrier protein]. (3R)-3-Hydroxydecanoyl-[acyl-carrier protein] + NADP+ <=> 3-Oxodecanoyl-[acp] + NADPH (R04534, EC 1.1.1.100). Catalysed by 3-oxoacyl-[acyl-carrier protein] reductase: CEP67_00840, CEP67_01085, CEP67_07645, CEP67_07900.
(15) (3R)-3-Hydroxydecanoyl-[acyl-carrier protein] => trans-Dec-2-enoyl-[acp]. (3R)-3-Hydroxydecanoyl-[acyl-carrier protein] <=> trans-Dec-2-enoyl-[acp] + H2O (R04535, EC 4.2.1.59). Catalysed by 3-hydroxyacyl-[acyl-carrier-protein] dehydratase: fabZ.
(16) trans-Dec-2-enoyl-[acp] => Decanoyl-[acp]. Decanoyl-[acp] + NAD+ <=> trans-Dec-2-enoyl-[acp] + NADH + H+ (R04961, EC 1.3.1.9). Catalysed by enoyl-[acyl-carrier protein] reductase I: fabI. Alternatively: Decanoyl-[acp] + NADP+ <=> trans-Dec-2-enoyl-[acp] + NADPH + H+ (R04962, EC 1.3.1.10). Catalysed by enoyl-[acyl-carrier protein] reductase I: fabI.
(17) Decanoyl-[acp] + Malonyl-[acyl-carrier protein] => 3-Oxododecanoyl-[acp]. Decanoyl-[acp] + Malonyl-[acyl-carrier protein] <=> 3-Oxododecanoyl-[acp] + CO2 + Acyl-carrier protein (R04963, EC 2.3.1.179). Catalysed by 3-oxoacyl-[acyl-carrier-protein] synthase II: fabF.
(18) 3-Oxododecanoyl-[acp] => (3R)-3-Hydroxydodecanoyl-[acyl-carrier protein]. (3R)-3-Hydroxydodecanoyl-[acyl-carrier protein] + NADP+ <=> 3-Oxododecanoyl-[acp] + NADPH + H+ (R04964, EC 1.1.1.100). Catalysed by 3-oxoacyl-[acyl-carrier protein] reductase: CEP67_00840, CEP67_01085, CEP67_07645, CEP67_07900.
(19) (3R)-3-Hydroxydodecanoyl-[acyl-carrier protein] => trans-Dodec-2-enoyl-[acp]. (3R)-3-Hydroxydodecanoyl-[acyl-carrier protein] <=> trans-Dodec-2-enoyl-[acp] + H2O (R04965, EC 4.2.1.59). Catalysed by 3-hydroxyacyl-[acyl-carrier-protein] dehydratase: fabZ.
(20) trans-Dodec-2-enoyl-[acp] => Dodecanoyl-[acyl-carrier protein]. Dodecanoyl-[acyl-carrier protein] + NAD+ <=> trans-Dodec-2-enoyl-[acp] + NADH + H+ (R04724, EC 1.3.1.9). Catalysed by enoyl-[acyl-carrier protein] reductase I: fabI. Alternatively: Dodecanoyl-[acyl-carrier protein] + NADP+ <=> trans-Dodec-2-enoyl-[acp] + NADPH + H+ (R04725, EC 1.3.1.10). Catalysed by enoyl-[acyl-carrier protein] reductase I: fabI.
(21) Dodecanoyl-[acyl-carrier protein] + Malonyl-[acyl-carrier protein] => 3-Oxotetradecanoyl-[acp]. Dodecanoyl-[acyl-carrier protein] + Malonyl-[acyl-carrier protein] <=> 3-Oxotetradecanoyl-[acp] + CO2 + Acyl-carrier protein (R04726, EC 2.3.1.179). Catalysed by 3-oxoacyl-[acyl-carrier-protein] synthase II: fabF.
(22) 3-Oxotetradecanoyl-[acp] => (3R)-3-Hydroxytetradecanoyl-[acyl-carrier protein]. (3R)-3-Hydroxytetradecanoyl-[acyl-carrier protein] + NADP+ <=> 3-Oxotetradecanoyl-[acp] + NADPH + H+ (R04566, EC 1.1.1.100). Catalysed by 3-oxoacyl-[acyl-carrier protein] reductase: CEP67_00840, CEP67_01085, CEP67_07645, CEP67_07900.
(23) (3R)-3-Hydroxytetradecanoyl-[acyl-carrier protein] => trans-Tetradec-2-enoyl-[acp]. (3R)-3-Hydroxytetradecanoyl-[acyl-carrier protein] <=> trans-Tetradec-2-enoyl-[acp] + H2O (R04568, EC 4.2.1.59). Catalysed by 3-hydroxyacyl-[acyl-carrier-protein] dehydratase: fabZ.
(24) trans-Tetradec-2-enoyl-[acp] => Tetradecanoyl-[acp]. Tetradecanoyl-[acp] + NAD+ <=> trans-Tetradec-2-enoyl-[acp] + NADH + H+ (R04966, EC 1.3.1.9). Catalysed by enoyl-[acyl-carrier protein] reductase I: fabI. Alternatively: Tetradecanoyl-[acp] + NADP+ <=> trans-Tetradec-2-enoyl-[acp] + NADPH + H+ (R04967, EC 1.3.1.10). Catalysed by enoyl-[acyl-carrier protein] reductase I: fabI.
(25) Tetradecanoyl-[acp] + Malonyl-[acyl-carrier protein] => 3-Oxohexadecanoyl-[acp]. Tetradecanoyl-[acp] + Malonyl-[acyl-carrier protein] <=> 3-Oxohexadecanoyl-[acp] + CO2 + Acyl-carrier protein (R04968, EC 2.3.1.179). Catalysed by 3-oxoacyl-[acyl-carrier-protein] synthase II: fabF.
(26) 3-Oxohexadecanoyl-[acp] => (3R)-3-Hydroxypalmitoyl-[acyl-carrier protein]. (3R)-3-Hydroxypalmitoyl-[acyl-carrier protein] + NADP+ <=> 3-Oxohexadecanoyl-[acp] + NADPH + H+ (R04543, EC 1.1.1.100). Catalysed by 3-oxoacyl-[acyl-carrier protein] reductase: CEP67_00840, CEP67_01085, CEP67_07645, CEP67_07900.
(27) (3R)-3-Hydroxypalmitoyl-[acyl-carrier protein] => trans-Hexadec-2-enoyl-[acp]. (3R)-3-Hydroxypalmitoyl-[acyl-carrier protein] <=> trans-Hexadec-2-enoyl-[acp] + H2O (R04544, EC 4.2.1.59). Catalysed by 3-hydroxyacyl-[acyl-carrier-protein] dehydratase: fabZ.
(28) trans-Hexadec-2-enoyl-[acp] => Hexadecanoyl-[acp]. Hexadecanoyl-[acp] + NAD+ <=> trans-Hexadec-2-enoyl-[acp] + NADH + H+ (R04969, EC 1.3.1.9). Catalysed by enoyl-[acyl-carrier protein] reductase I: fabI. Alternatively: Hexadecanoyl-[acp] + NADP+ <=> trans-Hexadec-2-enoyl-[acp] + NADPH + H+ (R04970, EC 1.3.1.10). Catalysed by enoyl-[acyl-carrier protein] reductase I: fabI.

Reaction sequence 2 (genes listed for only part of it)
(1) Acetyl-CoA => Malonyl-CoA. ATP + Acetyl-CoA + HCO3- <=> ADP + Orthophosphate + Malonyl-CoA (R00742, EC 6.4.1.2). Catalysed by acetyl-CoA carboxylase, biotin carboxylase subunit: accC (CEP67_02110), CEP67_02500; acetyl-CoA carboxylase carboxyl transferase subunit alpha: CEP67_02955; acetyl-CoA carboxylase carboxyl transferase subunit beta: CEP67_02960; acetyl-CoA carboxylase biotin carboxyl carrier protein: accB (CEP67_02115), CEP67_02505.
(2) Malonyl-CoA => Malonyl-[acyl-carrier protein]. Malonyl-CoA + Acyl-carrier protein <=> CoA + Malonyl-[acyl-carrier protein] (R01626, EC 2.3.1.39). Catalysed by [acyl-carrier-protein] S-malonyltransferase: fabD (CEP67_00835).
(3) From the substrate of step 1: Acetyl-CoA => Acetyl-[acyl-carrier protein]. Reaction R01624. No gene is listed for this step.
(4) Acetyl-[acyl-carrier protein] + Malonyl-[acyl-carrier protein] => Acetoacetyl-[acp]. Reaction R04355 (fabF), as in step 1 of reaction sequence 1.
Alternative to steps 3-4: Acetyl-CoA + Malonyl-[acyl-carrier protein] => Acetoacetyl-[acp]. Acetyl-CoA + Malonyl-[acyl-carrier protein] <=> Acetoacetyl-[acp] + CoA + CO2 (R10707, EC 2.3.1.180). Catalysed by 3-oxoacyl-[acyl-carrier-protein] synthase III: CEP67_08785, CEP67_11735.

Further reactions
3-Oxohexanoyl-CoA <=> Butanoyl-CoA + Acetyl-CoA. Acetyl-CoA + Butanoyl-CoA <=> CoA + 3-Oxohexanoyl-CoA (R01177, EC 2.3.1.9). Catalysed by acetyl-CoA C-acetyltransferase: CEP67_06615, CEP67_09880.
Acetoacetyl-CoA <=> Acetyl-CoA. 2 Acetyl-CoA <=> CoA + Acetoacetyl-CoA (R00238, EC 2.3.1.9). Catalysed by acetyl-CoA C-acetyltransferase: CEP67_06615, CEP67_09880.
Hexadecanoyl-[acp] => 3-Oxostearoyl-[acp]. Hexadecanoyl-[acp] + Malonyl-[acyl-carrier protein] <=> 3-Oxostearoyl-[acp] + Acyl-carrier protein + CO2 (R07762, EC 2.3.1.179). Catalysed by 3-oxoacyl-[acyl-carrier-protein] synthase II: fabF.
3-Oxostearoyl-[acp] => (3R)-3-Hydroxyoctadecanoyl-[acyl-carrier protein]. 3-Oxostearoyl-[acp] + NADPH + H+ <=> (3R)-3-Hydroxyoctadecanoyl-[acyl-carrier protein] + NADP+ (R07763, EC 1.1.1.100). Catalysed by 3-oxoacyl-[acyl-carrier protein] reductase: CEP67_00840, CEP67_01085, CEP67_07645, CEP67_07900.
(3R)-3-Hydroxyoctadecanoyl-[acyl-carrier protein] => (2E)-Octadecenoyl-[acp]. (3R)-3-Hydroxyoctadecanoyl-[acyl-carrier protein] <=> (2E)-Octadecenoyl-[acp] + H2O (R07764, EC 2.3.1.-, 4.2.1.-). Catalysed by 3-hydroxyacyl-[acyl-carrier-protein] dehydratase: fabZ.
(2E)-Octadecenoyl-[acp] => Octadecanoyl-[acyl-carrier protein]. (2E)-Octadecenoyl-[acp] + NADH + H+ <=> Octadecanoyl-[acyl-carrier protein] + NAD+ (R07765, EC 1.3.1.9). Catalysed by enoyl-[acyl-carrier protein] reductase I: fabI.

Name of this pathway: Fatty acid metabolism - Staphylococcus pettenkoferi
KEGG pathway spet01212
Class: Pathway map

Modules complete in this genome
Fatty acid biosynthesis, initiation (M00082)
Fatty acid biosynthesis, elongation (M00083)
